One subsystem of StreptococcusLutetiensis.mdl (vicru93/Community-scale-metabolic-modelling-in-AD), a genome-scale metabolic model of an organism or community that the file does not name: 13 reactions and 20 genes.
The model file names no subsystems; reactions are grouped by the subsystem or pathway that their identifiers have in BiGG, VMH, KEGG or MetaCyc, so a group may be only a fragment of its pathway.

- H2O + Nicotinamide ribonucleotide <=> NH3 + Nicotinate ribonucleotide in the cytosol. Nicotinamide-D-ribonucleotide amidohydrolase (EC 3.5.1.42), encoded by REF_Streptococcus_lutetiensis_RAST.CDS.1723.
- ATP + Nicotinate ribonucleotide <=> PPi + Deamido-NAD in the cytosol. ATP:nicotinamide-nucleotide adenylyltransferase (EC 2.7.7.18, 2.7.7.1), encoded by REF_Streptococcus_lutetiensis_RAST.CDS.1465 and REF_Streptococcus_lutetiensis_RAST.CDS.1465_mRNA.
- ATP + NH3 + Deamido-NAD => NAD + PPi + AMP + 2 H+ in the cytosol. deamido-NAD+:ammonia ligase (AMP-forming) (EC 6.3.1.5, 6.3.5.1), encoded by REF_Streptococcus_lutetiensis_RAST.CDS.362_mRNA and REF_Streptococcus_lutetiensis_RAST.CDS.362.
- PPi + Nicotinate ribonucleotide <=> PRPP + Niacin in the cytosol. Nicotinate D-ribonucleotide:diphosphate phosphoribosyltransferase (EC 2.4.2.11), encoded by REF_Streptococcus_lutetiensis_RAST.CDS.361_mRNA and REF_Streptococcus_lutetiensis_RAST.CDS.361.
- H+ + PRPP + Quinolinate => CO2 + PPi + Nicotinate ribonucleotide in the cytosol. Nicotinate-nucleotide:pyrophosphate phosphoribosyltransferase (carboxylating) (EC 2.4.2.19), encoded by REF_Streptococcus_lutetiensis_RAST.CDS.1536 and REF_Streptococcus_lutetiensis_RAST.CDS.1536_mRNA.
- H2O + ATP + PRPP + Niacin => ADP + Phosphate + PPi + H+ + Nicotinate ribonucleotide in the cytosol. nicotinic acid mononucleotide pyrophosphorylase (EC 2.4.2.11, 6.3.4.21), encoded by REF_Streptococcus_lutetiensis_RAST.CDS.361_mRNA and REF_Streptococcus_lutetiensis_RAST.CDS.361.
- Phosphate + Nicotinate D-ribonucleoside <=> H+ + Niacin + Ribose 1-phosphate in the cytosol. Nicotinate D-ribonucleoside:orthophosphate ribosyltransferase (EC 2.4.2.1), encoded by REF_Streptococcus_lutetiensis_RAST.CDS.671 and REF_Streptococcus_lutetiensis_RAST.CDS.671_mRNA and REF_Streptococcus_lutetiensis_RAST.CDS.669.
- Phosphate + N-Ribosylnicotinamide <=> H+ + Nicotinamide + Ribose 1-phosphate in the cytosol. N-Ribosylnicotinamide:orthophosphate ribosyltransferase (EC 2.4.2.1), encoded by (REF_Streptococcus_lutetiensis_RAST.CDS.671 and REF_Streptococcus_lutetiensis_RAST.CDS.671_mRNA and REF_Streptococcus_lutetiensis_RAST.CDS.669) or REF_Streptococcus_lutetiensis_RAST.CDS.669.
- H2O + Nicotinamide => NH3 + Niacin in the cytosol. Nicotinamide amidohydrolase (EC 3.5.1.19, 3.5.1.4), encoded by REF_Streptococcus_lutetiensis_RAST.CDS.1477 and REF_Streptococcus_lutetiensis_RAST.CDS.1477_mRNA.
- ATP + Nicotinamide ribonucleotide => NAD + PPi in the cytosol. ATP:nicotinamide-nucleotide adenylyltransferase (EC 2.7.7.18, 2.7.7.1), encoded by REF_Streptococcus_lutetiensis_RAST.CDS.1465 and REF_Streptococcus_lutetiensis_RAST.CDS.1465_mRNA.
- ATP + NAD <=> NADP + ADP + H+ in the cytosol. ATP:NAD+ 2'-phosphotransferase (EC 2.7.1.23), encoded by REF_Streptococcus_lutetiensis_RAST.CDS.741_mRNA and REF_Streptococcus_lutetiensis_RAST.CDS.741.
- O2 + L-Aspartate => H2O2 + H+ + Iminoaspartate in the cytosol. L-aspartate:oxygen oxidoreductase (EC 1.4.3.16), encoded by REF_Streptococcus_lutetiensis_RAST.CDS.1537_mRNA and REF_Streptococcus_lutetiensis_RAST.CDS.1537.
- Glycerone-phosphate + Iminoaspartate => 2 H2O + Phosphate + Quinolinate in the cytosol. glycerone phosphate:iminosuccinate alkyltransferase (cyclizing) (EC 2.5.1.72), encoded by REF_Streptococcus_lutetiensis_RAST.CDS.1538 and REF_Streptococcus_lutetiensis_RAST.CDS.1538_mRNA.

Subsystem: Nicotinate and nicotinamide metabolism